Plant polysaccharide degradation in Lactobacillus brevis subsp. gravesensis ATCC 27305
Subsystem of AGORA 1.03 Lactobacillus brevis subsp. gravesensis ATCC 27305, a genome-scale metabolic model of Lactobacillus brevis subsp. gravesensis ATCC 27305. It holds 6 reactions and 10 genes.

1. arabinotriose arabinosidase
   Arabinotriose + 2 H2O => 3 L-arabinose  (extracellular space)
   Genes: (525310.3.peg.2294 and 525310.3.peg.2295) or (525310.3.peg.922 and 525310.3.peg.924)

2. Alpha-galactosidase (EC 3.2.1.22)
   H2O + mannotriose (beta-1,4) <=> D-Galactose + Melibiose  (cytosol)
   Genes: 525310.3.peg.276 or (525310.3.peg.510 and 525310.3.peg.514)

3. a-galactosidase (stachyose)
   H2O + Stachyose <=> D-Galactose + Raffinose  (cytosol)
   Genes: 525310.3.peg.276 or (525310.3.peg.510 and 525310.3.peg.514)

4. Raffinose galactohydrolase, EC 3.2.1, 3.2.1.22
   H2O + Raffinose => D-Galactose + Sucrose  (cytosol)
   Genes: 525310.3.peg.276 or (525310.3.peg.510 and 525310.3.peg.514)

5. sucrose hydrolyzing enzyme, EC 2.4.1.10, 2.4.1.4, 2.4.1.9
   H2O + Sucrose => D-Fructose + D-glucose  (cytosol)
   Genes: 525310.3.peg.418 or 525310.3.peg.619 or 525310.3.peg.897

6. a-galactosidase (melibiose), EC 3.2.1.22
   H2O + Melibiose => D-Galactose + D-glucose  (cytosol)
   Genes: 525310.3.peg.276 or (525310.3.peg.510 and 525310.3.peg.514)